KBase model GCF_001029265.1: One carbon pool by folate
Organism: Spiroplasma eriocheiris
7 reactions and 4 genes.
The model file names no subsystems; reactions are grouped by the subsystem or pathway that their identifiers have in BiGG, VMH, KEGG or MetaCyc, so a group may be only a fragment of its pathway.

reaction | equation | compartment | EC | gene rule | PMID
rxn00907_c0: 5,10-methylenetetrahydrofolate:NADP+ oxidoreductase | NADP + 5-10-Methylenetetrahydrofolate ⇌ NADPH + 5-10-Methenyltetrahydrofolate | cytosol | 1.5.1.5 | SERIO_RS03960 | -
rxn01211_c0: 5,10-Methenyltetrahydrofolate 5-hydrolase(decyclizing) | H2O + 5-10-Methenyltetrahydrofolate ⇌ H+ + 10-Formyltetrahydrofolate | cytosol | 3.5.4.9 | SERIO_RS03955 or SERIO_RS03960 | -
rxn00690_c0: Formate:tetrahydrofolate ligase (ADP-forming) | ATP + Formate + Tetrahydrofolate ⇌ ADP + Phosphate + 10-Formyltetrahydrofolate | cytosol | 6.3.4.3 | SERIO_RS03955 | -
rxn01653_c0: 5-Formyltetrahydrofolate cyclo-ligase (ADP-forming) | ATP + 5-Formyltetrahydrofolate → ADP + Phosphate + 5-10-Methenyltetrahydrofolate | cytosol | 6.3.3.2 | SERIO_RS05805 | -
rxn00686_c0: 5,6,7,8-Tetrahydrofolate:NADP+ oxidoreductase | NADP + Tetrahydrofolate ⇌ NADPH + H+ + Dihydrofolate | cytosol | 1.5.1.3 | SERIO_RS02255 | -
rxn01602_c0: Dihydrofolate:NADP+ oxidoreductase | NADP + Dihydrofolate ⇌ NADPH + H+ + Folate | cytosol | 1.5.1.3 | SERIO_RS02255 | -
rxn00910_c0: 5-methyltetrahydrofolate:NADP+ oxidoreductase | NADPH + H+ + 5-10-Methylenetetrahydrofolate → NADP + 5-Methyltetrahydrofolate | cytosol | 1.5.1.20 | - | -